861.5 (emmamglass/PATHGENN): Drug metabolism - other enzymes
Organism: Fusobacterium ulcerans
9 reactions and 10 genes.
The model file names no subsystems; reactions are grouped by the subsystem or pathway that their identifiers have in BiGG, VMH, KEGG or MetaCyc, so a group may be only a fragment of its pathway.
Gene identifiers with a prefix, such as ful:C4N20_07545, appear to be sequence matches in KEGG and can belong to other species.

1. 5-fluorouridine:phosphate alpha-D-ribosyltransferase, EC 2.4.2.3
   Ribose 1-phosphate + 5-FU → 5-Fluorouridine + Phosphate  (cytosol)
   Genes: ful:C4N20_07545

2. ATP:5-fluorouridine 5'-phosphotransferase, EC 2.7.1.48
   ATP + 5-Fluorouridine ⇌ 5-Fluorouridine monophosphate + ADP + H+  (cytosol)
   Genes: ful:C4N20_16140

3. 6-Methylthiopurine 5'-Monophosphate Ribonucleotide:Diphosphate Phospho-D-Ribosyltransferase, EC 2.4.2.8
   6-Methylmercaptopurine + PRPP ⇌ 6-Methylthioinosine-5'-monophosphate + PPi + H+  (cytosol)
   Genes: ful:C4N20_12075

4. 6-Thioinosine 5'-Monophosphate:Diphosphate Phospho-D-Ribosyltransferase, EC 2.4.2.8
   Mercaptopurine + PRPP ⇌ 6-Thioinosine 5'-monophosphate + PPi + H+  (cytosol)
   Genes: ful:C4N20_12075

5. 6-thioinosine 5'-monophosphate:NAD+ oxidoreductase, EC 1.1.1.205
   H2O + NAD + 6-Thioinosine 5'-monophosphate ⇌ 6-Thioxanthine 5'-monophosphate + NADH + H+  (cytosol)
   Genes: pyn:PNA2_0926 or bcel:BcellWH2_01895 or mol:YLM1_0624 or ful:C4N20_07690

6. 6-Thioxanthine 5'-Monophosphate:L-Glutamine Amido-Ligase (Amp-Forming), EC 6.3.5.2
   6-Thioxanthine 5'-monophosphate + H2O + ATP + L-Glutamine ⇌ 6-Thioguanosine monophosphate + PPi + AMP + L-Glutamate + 3 H+  (cytosol)
   Genes: ful:C4N20_15565

7. 6-Thioguanosine Monophosphate:Diphosphate Phospho-D-Ribosyltransferase, EC 2.4.2.8
   Thioguanine + PRPP ⇌ PPi + H+ + 6-Thioguanosine monophosphate  (cytosol)
   Genes: ful:C4N20_12075

8. 5'-deoxy-5-fluorocytidine aminohydrolase, EC 3.5.4.5
   5'-Deoxy-5-fluorocytidine + H2O + H+ ⇌ Doxifluridine + NH3  (cytosol)
   Genes: ful:C4N20_07550

9. 5,6-dihydro-5-fluorouracil amidohydrolase, EC 3.5.2.2
   5-Fluorodihydrouracil + H2O ⇌ 2-Fluoro-3-ureidopropionic acid + H+  (cytosol)
   Genes: ful:C4N20_09710

Genes: ful:C4N20_15565, ful:C4N20_07545, ful:C4N20_12075, pyn:PNA2_0926, bcel:BcellWH2_01895, mol:YLM1_0624, ful:C4N20_07690, ful:C4N20_07550, ful:C4N20_09710, ful:C4N20_16140